One subsystem of SRR9220156.asm1 (Gibbons-Lab/2021_microbiome_course_data), a genome-scale metabolic model of an organism or community that the file does not name: 5 reactions and 9 genes.
The model file names no subsystems; reactions are grouped by the subsystem or pathway that their identifiers have in BiGG, VMH, KEGG or MetaCyc, so a group may be only a fragment of its pathway.

reaction | equation | compartment | EC | gene rule | PMID
Aldehyde dehydrogenase  formaldehyde  NAD | Formaldehyde + H2O + NAD+ -> Formate + 2 H+ + NADH | cytosol | 1.2.1.46 | k141_246_51 or k141_72_82 or k141_96_5 | -
CYTBD2 | 2 H+ [cytosol] + Menaquinol 8 [cytosol] + 0.5 O2 [cytosol] -> H2O [cytosol] + 2 H+ [extracellular space] + Menaquinone 8 [cytosol] | several | - | k141_206_141 and k141_207_149 and k141_265_15 | -
Formyl coa hydrolase | Formyl-CoA(4-) + H2O -> CoA + Formate + H+ | cytosol | 3.1.2.10 | k141_223_9 | -
CMCBTFL | Carboxymycobactin T (R=8 carbon, final carbon is carboxyl group) [cytosol] + Iron (Fe3+) [extracellular space] -> Iron(III) chelated carboxymycobactin T (R=8 carbon, final carbon is carboxyl group) [cytosol] | several | - | k141_78_8 and k141_78_9 | -
CMCBTFU | Iron(III) chelated carboxymycobactin T (R=8 carbon, final carbon is carboxyl group) -> Carboxymycobactin T (R=8 carbon, final carbon is carboxyl group) + Iron (Fe3+) + H+ | cytosol | - | k141_78_8 and k141_78_9 | -

Subsystem: Redox Metabolism